KBase model GCF_000233915.3: Arginine and proline metabolism
Organism: Pseudoxanthomonas spadix BD-a59
23 reactions and 20 genes.
The model file names no subsystems; reactions are grouped by the subsystem or pathway that their identifiers have in BiGG, VMH, KEGG or MetaCyc, so a group may be only a fragment of its pathway.

1. Proline dehydrogenase (rxn09188_c0), EC 1.5.99.8
   FAD + L-Proline <=> FADH2 + 1-Pyrroline-5-carboxylate  (cytosol)
   Genes: DSC_RS14325

2. L-Proline:NADP+ 5-oxidoreductase (rxn00931_c0), EC 1.5.1.2
   NADP + L-Proline <=> NADPH + 2 H+ + 1-Pyrroline-5-carboxylate  (cytosol)
   Genes: DSC_RS12180

3. L-Proline:NAD+ 5-oxidoreductase (rxn00929_c0), EC 1.5.1.2
   NAD + L-Proline <=> NADH + 2 H+ + 1-Pyrroline-5-carboxylate  (cytosol)
   Genes: DSC_RS12180

4. N2-Acetyl-L-ornithine:2-oxoglutarate aminotransferase (rxn01637_c0), EC 2.6.1.11
   2-Oxoglutarate + N-Acetylornithine <=> L-Glutamate + 2-Acetamido-5-oxopentanoate  (cytosol)
   Genes: DSC_RS12535 and DSC_RS05290

5. ATP:L-glutamate 5-phosphotransferase (rxn00179_c0), EC 2.7.2.11
   ATP + L-Glutamate <=> ADP + L-Glutamyl 5-phosphate  (cytosol)
   Genes: DSC_RS06985

6. L-glutamate-5-semialdehyde:NADP+ 5-oxidoreductase (phosphorylating) (rxn02373_c0), EC 1.2.1.41
   NADPH + H+ + L-Glutamyl 5-phosphate => NADP + Phosphate + L-Glutamate5-semialdehyde  (cytosol)
   Genes: DSC_RS06990

7. L-glutamate 5-semialdehyde dehydratase (spontaneous) (rxn02374_c0)
   L-Glutamate5-semialdehyde => H2O + H+ + 1-Pyrroline-5-carboxylate  (cytosol)

8. L-Glutamate 5-semialdehyde:NAD+ oxidoreductase (rxn00183_c0), EC 1.2.1.88, 1.5.1.12
   H2O + NAD + L-Glutamate5-semialdehyde => NADH + L-Glutamate + 2 H+  (cytosol)
   Genes: DSC_RS14325

9. Acetyl-CoA:L-glutamate N-acetyltransferase (rxn00192_c0), EC 2.3.1.1
   Acetyl-CoA + L-Glutamate => CoA + H+ + N-Acetyl-L-glutamate  (cytosol)
   Genes: DSC_RS04680

10. ATP:N-acetyl-L-glutamate 5-phosphotransferase (rxn01917_c0), EC 2.7.2.8
   ATP + N-Acetyl-L-glutamate <=> ADP + n-acetylglutamyl-phosphate  (cytosol)
   Genes: DSC_RS06970

11. N-acetyl-L-glutamate-5-semialdehyde:NADP+ 5-oxidoreductase (phosphrylating) (rxn02465_c0), EC 1.2.1.38
   NADPH + H+ + n-acetylglutamyl-phosphate => NADP + Phosphate + 2-Acetamido-5-oxopentanoate  (cytosol)
   Genes: DSC_RS06975

12. 4-Guanidinobutanamide amidohydrolase (rxn02275_c0), EC 3.5.1.4
   H2O + 4-Guanidinobutanamide => NH3 + 4-Guanidinobutanoate  (cytosol)
   Genes: DSC_RS08100 and DSC_RS09235

13. L-arginine carboxy-lyase (agmatine-forming) (rxn00405_c0), EC 4.1.1.19
   L-Arginine + H+ => CO2 + Agmatine  (cytosol)
   Genes: DSC_RS14725

14. Agmatine iminohydrolase (rxn01029_c0), EC 3.5.3.12
   H2O + Agmatine => NH3 + N-Carbamoylputrescine  (cytosol)
   Genes: DSC_RS09230

15. carbamoyl-phosphate:N2-acetyl-L-ornithine carbamoyltransferase (rxn05012_c0), EC 2.1.3.9
   Carbamoylphosphate + N-Acetylornithine => Phosphate + H+ + N-Acetyl-L-citrulline  (cytosol)
   Genes: DSC_RS06955

16. N2-Acetyl-L-ornithine amidohydrolase (rxn00469_c0), EC 3.5.1.14, 3.5.1.16
   H2O + N-Acetylornithine <=> Acetate + Ornithine  (cytosol)
   Genes: DSC_RS06965

17. Carbamoyl-phosphate:L-ornithine carbamoyltransferase (rxn01019_c0), EC 2.1.3.3
   Ornithine + Carbamoylphosphate => Phosphate + H+ + Citrulline  (cytosol)

18. L-ornithine carboxy-lyase (putrescine-forming) (rxn00470_c0), EC 4.1.1.17
   Ornithine + H+ => CO2 + Putrescine  (cytosol)

19. 4-Aminobutyraldehyde:NAD+ oxidoreductase (rxn01459_c0), EC 1.2.1.3
   H2O + NADP + 4-Aminobutanal => NADPH + 2 H+ + GABA  (cytosol)
   Genes: DSC_RS07825 and DSC_RS00635 and DSC_RS06390

20. L-Proline,2-oxoglutarate:oxygen oxidoreductase (4-hydroxylating) (rxn00932_c0), EC 1.14.11.2, 1.14.11.57
   O2 + 2-Oxoglutarate + L-Proline => CO2 + Succinate + trans-4-Hydroxy-L-proline  (cytosol)
   Genes: DSC_RS09785

21. trans-4-Hydroxy-L-proline:(acceptor) oxidoreductase (rxn02359_c0), EC 1.5.-.-
   FAD + trans-4-Hydroxy-L-proline <=> FADH2 + 3-Hydroxy-L-1-pyrroline-5-carboxylate  (cytosol)
   Genes: DSC_RS14325

22. 4-aminobutanal:NAD+ 1-oxidoreductase (rxn01851_c0), EC 1.2.1.-, 1.2.1.19, 1.2.1.3
   H2O + NAD + 4-Aminobutanal => NADH + 2 H+ + GABA  (cytosol)
   Genes: DSC_RS07825 and DSC_RS00635 and DSC_RS06390

23. Urea-1-carboxylate amidohydrolase (rxn00002_c0), EC 3.5.1.54
   H2O + 3 H+ + Allophanate => 2 CO2 + 2 NH3  (cytosol)
   Genes: DSC_RS00235

Genes: DSC_RS06985, DSC_RS04680, DSC_RS14325, DSC_RS12535, DSC_RS05290, DSC_RS08100, DSC_RS09235, DSC_RS14725, DSC_RS06970, DSC_RS12180, DSC_RS06955, DSC_RS06965, DSC_RS07825, DSC_RS00635, DSC_RS06390, DSC_RS09785, DSC_RS06990, DSC_RS06975, DSC_RS00235, DSC_RS09230